One subsystem of Generated by homology with MetaCyc database (JunGeng/Microbiota-D3), a genome-scale metabolic model of [Ruminococcus] lactaris ATCC 29176: 8 reactions and 10 genes.

reaction | equation | compartment | EC | gene rule | PMID
6-phosphofructokinase;6-phosphofructose kinase | ATP + beta-D-fructofuranose 6-phosphate → ADP + beta-D-fructose 1,6-bisphosphate + H+ | system | 2.7.1.11 | NQ541_RS00145 or pfkA or pfkA | -
fructose-bisphosphate aldolase;fructose-1,6-bisphosphate aldolase;D-fructose-1,6-bisphosphate D-glyceraldehyde-3-phosphate-lyase (glycerone-phosphate-forming);fructose bisphosphate aldolase;D-fructose 1,6-bisphosphate aldolase | beta-D-fructose 1,6-bisphosphate ⇌ glycerone phosphate + D-glyceraldehyde 3-phosphate | system | 4.1.2.13 | fba | -
triose phosphate isomerase;D-glyceraldehyde-3-phosphate aldose-ketose-isomerase;triosephosphate isomerase;triose-phosphate isomerase | D-glyceraldehyde 3-phosphate ⇌ glycerone phosphate | system | 5.3.1.1 | NQ541_RS07240 or tpiA | -
glyceraldehyde-3-phosphate dehydrogenase;NAD-dependent glyceraldehyde-3-phosphate dehydrogenase;NAD+-dependent glyceraldehyde-3-phosphate dehydrogenase;glyceraldehyde 3-phosphate dehydrogenase | D-glyceraldehyde 3-phosphate + NAD+ + phosphate ⇌ 3-phospho-D-glyceroyl-phosphate + NADH + H+ | system | 1.2.1.12 | gap | -
phosphoglycerate kinase;3-phosphoglycerate kinase | ATP + 3-phospho-D-glycerate ⇌ ADP + 3-phospho-D-glyceroyl-phosphate | system | 2.7.2.3 | NQ541_RS07240 | -
2,3-bisphosphoglycerate-independent phosphoglycerate mutase;2,3-bisphosphoglycerate-dependent phosphoglycerate mutase;cofactor-independent phosphoglycerate mutase | 2-phospho-D-glycerate ⇌ 3-phospho-D-glycerate | system | 5.4.2.12 | gpmI | -
enolase;phosphoglycerate enolase;phosphopyruvate hydratase | 2-phospho-D-glycerate ⇌ phosphoenolpyruvate + H2O | system | 4.2.1.11 | eno or WP_005612618.1 | -
pyruvate kinase | ADP + phosphoenolpyruvate + H+ → ATP + pyruvate | system | 2.7.1.40 | pyk | -

Genes: gap, fba, NQ541_RS00145, pfkA, gpmI, eno, WP_005612618.1, NQ541_RS07240, tpiA, pyk

Subsystem: glycolysis II (from fructose 6-phosphate)